Pathway: Viral life cycle - HIV-1 - Acidipropionibacterium acidipropionici CGMCC 1.2230
KEGG pathway aaci03250
Organism: Acidipropionibacterium acidipropionici CGMCC 1.2230 (Prokaryotes > Bacteria > Actinomycetota > Acidipropionibacterium)
The steps and any description are KEGG's general ones. This genome's genes are matched to them by orthology.
Class: Genetic Information Processing > Information processing in viruses

Genes:
- ASQ49_15010: peptidylprolyl isomerase [K03767; EC 5.2.1.8]
